One subsystem of AGORA2 Bacteroides sp 3 2 5, a genome-scale metabolic model of Bacteroides sp 3 2 5, version 2.01: 12 reactions and 14 genes.

1. D-Lactate dehydrogenase irreversible, EC 1.1.2.4, 1.1.2.5
   2 Ferricytochrome c + D-lactate => 2 Ferrocytochrome C + 2 H+ + Pyruvate  (cytosol)
   Genes: 457392.3.peg.234
   MetaNetX MNXR68632

2. D-Lactate Dehydrogenase, EC 1.1.1.28
   D-lactate + NAD+ <=> H+ + NADH + Pyruvate  (cytosol)
   Genes: 457392.3.peg.234
   Rhea 16372; KEGG R00704; MetaNetX MNXR101037

3. pyruvate formate lyase, EC 2.3.1.54
   CoA + Pyruvate => Acetyl-CoA + Formate  (cytosol)
   Genes: (457392.3.peg.1223 and 457392.3.peg.1224) or (457392.3.peg.3421 and 457392.3.peg.3422)
   MetaNetX MNXR4175

4. Acetyl-CoA:carbon-dioxide ligase (ADP-forming), EC 6.4.1.2
   Acetyl-CoA + Carboxybiotin-carboxyl-carrier protein => Holocarboxylase (biotin covalent bound to Lys residue of apoC) + Malonyl-CoA  (cytosol)
   Genes: (457392.3.peg.2817 and 457392.3.peg.90) or (457392.3.peg.2817 and 457392.3.peg.90)
   MetaNetX MNXR48676

5. Pyruvate-flavodoxin oxidoreductase (EC 1.2.7.-), EC 1.2.7.1
   Acetyl-CoA + CO2 + Reduced ferredoxin <=> CoA + Oxidized ferredoxin + H+ + Pyruvate  (cytosol)
   Genes: 457392.3.peg.2056
   MetaNetX MNXR84837

6. pyruvate oxidase, EC 1.2.2.2
   H2O + Pyruvate + Ubiquinone-8 => Acetate + CO2 + Ubiquinol-8  (cytosol)
   Genes: 457392.3.peg.2112
   MetaNetX MNXR55841

7. acetate kinase, EC 2.7.2.1
   Acetate + ATP <=> Acetyl phosphate + ADP  (cytosol)
   Genes: 457392.3.peg.677
   MetaNetX MNXR390

8. phosphotransacetylase, EC 2.3.1.8
   Acetyl-CoA + phosphate <=> Acetyl phosphate + CoA  (cytosol)
   Genes: 457392.3.peg.678
   MetaNetX MNXR4502

9. D-lactate dehydrogenase, EC 1.1.2.4
   D-lactate + Ubiquinone-8 => Pyruvate + Ubiquinol-8  (cytosol)
   Genes: 457392.3.peg.234
   MetaNetX MNXR69308

10. Malic Enzyme (NADP), EC 1.1.1.40
   L-malate + NADP+ => CO2 + NADPH + Pyruvate  (cytosol)
   Genes: 457392.3.peg.2891
   Rhea 18256; KEGG R00216; MetaNetX MNXR101443

11. Methylglyoxal Synthase, EC 4.2.3.3
   Dihydroxyacetone phosphate => methylglyoxal + phosphate  (cytosol)
   Genes: 457392.3.peg.3164
   Rhea 17940; KEGG R01016; MetaNetX MNXR101551

12. Lactoylglutathione Lyase, EC 4.4.1.5
   Reduced glutathione + methylglyoxal => (R)-S-lactoylglutathionate(1-)  (cytosol)
   Genes: 457392.3.peg.241
   Rhea 19072; KEGG R02530; MetaNetX MNXR100355

Subsystem: Pyruvate metabolism